Inositol phosphate metabolism in Ewingella americana ATCC 33852
Subsystem of AGORA2 Ewingella americana ATCC 33852, a genome-scale metabolic model of Ewingella americana ATCC 33852, version 2.01. It holds 3 reactions and 1 gene.

1. Myo-Inositol 1-Phosphatase (MI1PP), EC 3.1.3.25
   H2O + 1D-myo-inositol 1-phosphate(2-) -> myo-inositol + phosphate  (cytosol)
   Genes: GEAM_RS03195
   Rhea 27673; KEGG R01185; MetaNetX MNXR101570

2. Myo-Inositol 3-Phosphatase (MI3PP), EC 3.1.3.25
   H2O + 1D-myo-inositol 3-phosphate(2-) -> myo-inositol + phosphate  (cytosol)
   Genes: GEAM_RS03195
   Rhea 30742; KEGG R01187; MetaNetX MNXR101574

3. Myo-Inositol 4-Phosphatase (MI4PP), EC 3.1.3.25
   H2O + 1D-myo-inositol 4-phosphate(2-) -> myo-inositol + phosphate  (cytosol)
   Genes: GEAM_RS03195
   Rhea 30738; KEGG R01186; MetaNetX MNXR101579